One subsystem of The modle of strain K12 (y1zh2/the-GEM-of-Kosakonia), a genome-scale metabolic model of an organism or community that the file does not name: 385 reactions and 299 genes (part 2 of 3).
The model file names no subsystems; reactions are grouped by the subsystem or pathway that their identifiers have in BiGG, VMH, KEGG or MetaCyc, so a group may be only a fragment of its pathway.

136. D-glucose transport in via proton symport (periplasm)
   D-Glucose [periplasm] + H+ [periplasm] => D-Glucose [cytosol] + H+ [cytosol]
   Genes: orf00696

137. L-glutamine transport via ABC system (periplasm), EC 3.6.3.21
   ATP [cytosol] + L-Glutamine [periplasm] + H2O [cytosol] => ADP [cytosol] + L-Glutamine [cytosol] + H+ [cytosol] + Phosphate [cytosol]
   Genes: (orf01470 and orf01472) or (orf02958 and orf02959 and orf02960)

138. 4-aminobutyrate/glutamate antiport (periplasm)
   4-Aminobutanoate [cytosol] + L-Glutamate [periplasm] <=> 4-Aminobutanoate [periplasm] + L-Glutamate [cytosol]

139. L-glutamate transport via ABC system (periplasm), EC 3.6.3.21
   ATP [cytosol] + L-Glutamate [periplasm] + H2O [cytosol] => ADP [cytosol] + L-Glutamate [cytosol] + H+ [cytosol] + Phosphate [cytosol]
   Genes: (orf02560 and orf02561 and orf02562) or (orf03081 and orf03082 and orf03083) or (orf00413 and orf00414 and orf00415 and orf00416) or (orf03080 and orf03081 and orf03082 and orf03083)

140. L-glutamate transport via proton symport, reversible (periplasm)
   L-Glutamate [periplasm] + H+ [periplasm] => L-Glutamate [cytosol] + H+ [cytosol]
   Genes: orf03975

141. Glyceraldehyde facilitated diffusion (periplasm)
   D-Glyceraldehyde [periplasm] => D-Glyceraldehyde [cytosol]
   Genes: orf04197

142. Sn-Glycerol 2-phosphate transport via ABC system (periplasm)
   ATP [cytosol] + Glycerol 2-phosphate [periplasm] + H2O [cytosol] => ADP [cytosol] + Glycerol 2-phosphate [cytosol] + H+ [cytosol] + Phosphate [cytosol]
   Genes: orf00280 and orf00281 and orf00282 and orf00283

143. Sn-Glycerol 3-phosphate transport via ABC system (periplasm), EC 3.6.3.20
   ATP [cytosol] + Glycerol 3-phosphate [periplasm] + H2O [cytosol] => ADP [cytosol] + Glycerol 3-phosphate [cytosol] + H+ [cytosol] + Phosphate [cytosol]
   Genes: (orf03742 and orf03743) or (orf00280 and orf00281 and orf00282 and orf00283)

144. Glycerol-3-phosphate : phosphate antiporter (periplasm)
   Glycerol 3-phosphate [periplasm] + Phosphate [cytosol] => Glycerol 3-phosphate [cytosol] + Phosphate [periplasm]
   Genes: orf01423

145. D-glycerate transport via proton symport, reversible (periplasm)
   (R)-Glycerate [periplasm] + H+ [periplasm] => (R)-Glycerate [cytosol] + H+ [cytosol]
   Genes: orf00532 or orf02281 or orf03461

146. Glycolate transport via proton symport, reversible (periplasm)
   Glycolate [periplasm] + H+ [periplasm] => Glycolate [cytosol] + H+ [cytosol]
   Genes: orf00127

147. Glycolate transport via sodium symport (periplasm)
   Glycolate [periplasm] + Sodium [periplasm] => Glycolate [cytosol] + Sodium [cytosol]
   Genes: orf03978

148. Glycerol transport via channel (periplasm)
   Glycerol [cytosol] => Glycerol [periplasm]
   Genes: orf04197 (can also be spontaneous)

149. Guanine transport in via proton symport (periplasm)
   Guanine [periplasm] + H+ [periplasm] => Guanine [cytosol] + H+ [cytosol]
   Genes: orf00079 or orf01321

150. Guanine transport via diffusion (periplasm)
   Guanine [periplasm] => Guanine [cytosol]
   Genes: orf03981

151. L-gulonate transport
   L-gulonate [periplasm] + H+ [periplasm] => L-gulonate [cytosol] + H+ [cytosol]

152. H2O transport via diffusion (periplasm)
   H2O [periplasm] => H2O [cytosol]
   Genes: none (spontaneous)

153. H2s transport (periplasm)
   Hydrogen sulfide [cytosol] => Hydrogen sulfide [periplasm]
   Genes: none (spontaneous)

154. 3-hydroxycinnamic acid transport via proton symport, reversible (periplasm)
   3-hydroxycinnamic acid [periplasm] + H+ [periplasm] => 3-hydroxycinnamic acid [cytosol] + H+ [cytosol]
   Genes: orf00921

155. L-histidine transport via ABC system (periplasm), EC 3.6.3.21
   ATP [cytosol] + H2O [cytosol] + L-Histidine [periplasm] => ADP [cytosol] + H+ [cytosol] + L-Histidine [cytosol] + Phosphate [cytosol]
   Genes: orf02315 or (orf00413 and orf00414 and orf00415 and orf00416) or (orf01372 and orf01373 and orf01374 and orf01375)

156. L-histidine reversible transport via proton symport (periplasm)
   H+ [periplasm] + L-Histidine [periplasm] => H+ [cytosol] + L-Histidine [cytosol]
   Genes: orf00259 or orf03568

157. L-homoserineserine efflux via proton symport
   H+ [periplasm] + L-Homoserine [cytosol] => H+ [cytosol] + L-Homoserine [periplasm]
   Genes: orf02067 or orf02955 or orf04114

158. 3-(3-hydroxyphenyl)propionate transport via proton symport, reversible (periplasm)
   3-(3-hydroxy-phenyl)propionate [periplasm] + H+ [periplasm] => 3-(3-hydroxy-phenyl)propionate [cytosol] + H+ [cytosol]
   Genes: orf00921

159. Hypoxanthine transport (periplasm)
   Hypoxanthine [periplasm] => Hypoxanthine [cytosol]
   Genes: orf03981

160. Isocitrate transport periplasm
   Isocitrate [periplasm] => Isocitrate [cytosol]

161. L-idonate transport via proton symport, reversible (periplasm), EC 3.6.3
   H+ [periplasm] + L-Idonate [periplasm] => H+ [cytosol] + L-Idonate [cytosol]

162. Isethionate transport via ABC system (periplasm)
   ATP [cytosol] + H2O [cytosol] + Isethionic acid [periplasm] => ADP [cytosol] + H+ [cytosol] + Isethionic acid [cytosol] + Phosphate [cytosol]
   Genes: orf02810 or (orf02810 and orf02812) or (orf02810 and orf02813) or (orf02810 and orf02812 and orf02813)

163. L-alanyl-D-glutamate transport in via proton symport (periplasm)
   L-alanine-D-glutamate [periplasm] + H+ [periplasm] => L-alanine-D-glutamate [cytosol] + H+ [cytosol]
   Genes: orf02430

164. L-alanyl-L-glutamate transport in via proton symport (periplasm)
   L-alanine-L-glutamate [periplasm] + H+ [periplasm] => L-alanine-L-glutamate [cytosol] + H+ [cytosol]
   Genes: orf02430

165. L-cysteate transport via ABC system (periplasm)
   L-Cysteate [periplasm] + ATP [cytosol] + H2O [cytosol] => L-Cysteate [cytosol] + ADP [cytosol] + H+ [cytosol] + Phosphate [cytosol]

166. Lipoate transport via proton symport (periplasm)
   H+ [periplasm] + Lipoate [periplasm] => H+ [cytosol] + Lipoate [cytosol]

167. L-Lyxose transport via proton symport (periplasm)
   H+ [periplasm] + L-Lyxose [periplasm] => H+ [cytosol] + L-Lyxose [cytosol]
   Genes: orf04217

168. L-lactate reversible transport via proton symport (periplasm)
   H+ [periplasm] + L-Lactate [periplasm] => H+ [cytosol] + L-Lactate [cytosol]
   Genes: orf00127

169. D-Malate transport via proton symport (2 H) (periplasm)
   2 H+ [periplasm] + D-Malate [periplasm] => 2 H+ [cytosol] + D-Malate [cytosol]
   Genes: orf00198

170. Maltohexaose transport via ABC system (periplasm)
   ATP [cytosol] + H2O [cytosol] + Maltohexaose [periplasm] => ADP [cytosol] + H+ [cytosol] + Maltohexaose [cytosol] + Phosphate [cytosol]
   Genes: (orf01520 and orf04024 and orf04026) or (orf04023 and orf04024 and orf04025 and orf04026)

171. Maltopentaose transport via ABC system (periplasm)
   ATP [cytosol] + H2O [cytosol] + Maltopentaose [periplasm] => ADP [cytosol] + H+ [cytosol] + Maltopentaose [cytosol] + Phosphate [cytosol]
   Genes: (orf01520 and orf04024 and orf04026) or (orf04023 and orf04024 and orf04025 and orf04026)

172. Maltotriose transport via ABC system (periplasm), EC 3.6.3
   ATP [cytosol] + H2O [cytosol] + Maltotriose [periplasm] => ADP [cytosol] + H+ [cytosol] + Maltotriose [cytosol] + Phosphate [cytosol]
   Genes: (orf01520 and orf04024 and orf04026) or (orf04023 and orf04024 and orf04025 and orf04026)

173. Maltotetraose transport via ABC system (periplasm), EC 3.6.3
   ATP [cytosol] + H2O [cytosol] + Maltotetraose [periplasm] => ADP [cytosol] + H+ [cytosol] + Maltotetraose [cytosol] + Phosphate [cytosol]
   Genes: (orf01520 and orf04024 and orf04026) or (orf04023 and orf04024 and orf04025 and orf04026)

174. Maltose transport via ABC system (periplasm), EC 3.6.3.19
   ATP [cytosol] + H2O [cytosol] + Maltose [periplasm] => ADP [cytosol] + H+ [cytosol] + Maltose [cytosol] + Phosphate [cytosol]
   Genes: (orf01520 and orf04024 and orf04026) or (orf04023 and orf04024 and orf04025 and orf04026)

175. Malate transport via proton symport (2 H) (periplasm)
   2 H+ [periplasm] + L-Malate [periplasm] => 2 H+ [cytosol] + L-Malate [cytosol]
   Genes: orf00198

176. Malate transport via proton symport (3 H) (periplasm)
   3 H+ [periplasm] + L-Malate [periplasm] => 3 H+ [cytosol] + L-Malate [cytosol]
   Genes: orf03924

177. Mannose-6-phosphate transport via phosphate antiport (periplasm)
   D-Mannose 6-phosphate [periplasm] + 2 Phosphate [cytosol] => D-Mannose 6-phosphate [cytosol] + 2 Phosphate [periplasm]

178. Methanol reversible transport via diffusion (periplasm)
   Methanol [periplasm] => Methanol [cytosol]
   Genes: none (spontaneous)

179. D-methionine transport via ABC system (periplasm)
   ATP [cytosol] + H2O [cytosol] + D-Methionine [periplasm] => ADP [cytosol] + H+ [cytosol] + D-Methionine [cytosol] + Phosphate [cytosol]
   Genes: (orf03202 and orf03488) or (orf03246 and orf03247) or (orf03487 and orf03489) or (orf03202 and orf03245 and orf03247) or (orf03487 and orf03488 and orf03489)

180. 1-O-methyl-Beta-D-glucuronate transport via proton symport (periplasm)
   H+ [periplasm] + 1-O-methyl-Beta-D-glucuronate [periplasm] => H+ [cytosol] + 1-O-methyl-Beta-D-glucuronate [cytosol]
   Genes: orf01810

181. L-methionine S-oxide transport via ABC system (periplasm)
   ATP [cytosol] + H2O [cytosol] + L-Methionine Sulfoxide [periplasm] => ADP [cytosol] + H+ [cytosol] + L-Methionine Sulfoxide [cytosol] + Phosphate [cytosol]

182. L-methionine R-oxide transport via ABC system (periplasm)
   ATP [cytosol] + H2O [cytosol] + L-methionine-R-sulfoxide [periplasm] => ADP [cytosol] + H+ [cytosol] + L-methionine-R-sulfoxide [cytosol] + Phosphate [cytosol]

183. Magnesium transport in via proton symport (periplasm)
   H+ [periplasm] + Magnesium [periplasm] => H+ [cytosol] + Magnesium [cytosol]
   Genes: orf02152

184. S-methylmethionine permease (periplasm)
   H+ [periplasm] + S-Methyl-L-methionine [periplasm] => H+ [cytosol] + S-Methyl-L-methionine [cytosol]
   Genes: orf00842

185. Methanesulfonate transport via ABC system (periplasm)
   ATP [cytosol] + H2O [cytosol] + Methanesulfonate [periplasm] => ADP [cytosol] + H+ [cytosol] + Methanesulfonate [cytosol] + Phosphate [cytosol]
   Genes: orf02810 or (orf02810 and orf02812) or (orf02810 and orf02813) or (orf02810 and orf02812 and orf02813)

186. Passive diffusion
   M-Xylene [periplasm] => M-Xylene [cytosol]

187. Nitrogen exchange, diffusion (periplasm)
   Nitrogen [periplasm] => Nitrogen [cytosol]

188. Nicotinic acid uptake (periplasm)
   Nicotinate [periplasm] => Nicotinate [cytosol]

189. Ammonia transport out via proton antiport
   H+ [periplasm] + Ammonium [cytosol] => H+ [cytosol] + Ammonium [periplasm]
   Genes: orf01894

190. Nickel transport out via antiport (periplasm)
   H+ [periplasm] + Potassium [periplasm] + Nickel [cytosol] => H+ [cytosol] + Potassium [cytosol] + Nickel [periplasm]
   Genes: orf03759

191. NMN permease (periplasm)
   NMN [periplasm] => NMN [cytosol]
   Genes: orf03022 or orf04006

192. Nitrate transport via ABC system (periplasm), EC 3.6.3.26
   ATP [cytosol] + H2O [cytosol] + Nitrate [periplasm] => ADP [cytosol] + H+ [cytosol] + Nitrate [cytosol] + Phosphate [cytosol]
   Genes: orf02249 or (orf02247 and orf02249) or (orf02248 and orf02249) or (orf02247 and orf02248 and orf02249)

193. Oxaloacetate transport via proton symport 2 H  periplasm
   2 H+ [periplasm] + Oxaloacetate [periplasm] => 2 H+ [cytosol] + Oxaloacetate [cytosol]
   Genes: orf00198

194. Orotate transport via proton symport (2 H) (periplasm)
   2 H+ [periplasm] + Orotate [periplasm] => 2 H+ [cytosol] + Orotate [cytosol]
   Genes: orf00198

195. Phosphatidate transport via ABC system (n-C12:0, periplasm)
   ATP [cytosol] + H2O [cytosol] + 1,2-didodecanoyl-sn-glycerol 3-phosphate [cytosol] => ADP [cytosol] + H+ [cytosol] + 1,2-didodecanoyl-sn-glycerol 3-phosphate [periplasm] + Phosphate [cytosol]
   Genes: orf02832 or orf03275

196. Phosphatidate transport via ABC system (n-C14:0, periplasm)
   ATP [cytosol] + H2O [cytosol] + 1,2-ditetradecanoyl-sn-glycerol 3-phosphate [cytosol] => ADP [cytosol] + H+ [cytosol] + 1,2-ditetradecanoyl-sn-glycerol 3-phosphate [periplasm] + Phosphate [cytosol]
   Genes: orf02832 or orf03275

197. Phosphatidate transport via ABC system (n-C14:1, periplasm)
   ATP [cytosol] + H2O [cytosol] + 1,2-ditetradec-7-enoyl-sn-glycerol 3-phosphate [cytosol] => ADP [cytosol] + H+ [cytosol] + 1,2-ditetradec-7-enoyl-sn-glycerol 3-phosphate [periplasm] + Phosphate [cytosol]
   Genes: orf02832 or orf03275

198. Phosphatidate transport via ABC system (n-C16:0, periplasm)
   ATP [cytosol] + H2O [cytosol] + 1,2-dihexadecanoyl-sn-glycerol 3-phosphate [cytosol] => ADP [cytosol] + H+ [cytosol] + 1,2-dihexadecanoyl-sn-glycerol 3-phosphate [periplasm] + Phosphate [cytosol]
   Genes: orf02832 or orf03275

199. Phosphatidate transport via ABC system (n-C16:1, periplasm)
   ATP [cytosol] + H2O [cytosol] + 1,2-dihexadec-9-enoyl-sn-glycerol 3-phosphate [cytosol] => ADP [cytosol] + H+ [cytosol] + 1,2-dihexadec-9-enoyl-sn-glycerol 3-phosphate [periplasm] + Phosphate [cytosol]
   Genes: orf02832 or orf03275

200. Phosphatidate transport via ABC system (n-C18:0, periplasm)
   ATP [cytosol] + H2O [cytosol] + 1,2-dioctadecanoyl-sn-glycerol 3-phosphate [cytosol] => ADP [cytosol] + H+ [cytosol] + 1,2-dioctadecanoyl-sn-glycerol 3-phosphate [periplasm] + Phosphate [cytosol]
   Genes: orf02832 or orf03275

201. Phosphatidate transport via ABC system (n-C18:1, periplasm)
   ATP [cytosol] + H2O [cytosol] + 1,2-dioctadec-11-enoyl-sn-glycerol 3-phosphate [cytosol] => ADP [cytosol] + H+ [cytosol] + 1,2-dioctadec-11-enoyl-sn-glycerol 3-phosphate [periplasm] + Phosphate [cytosol]
   Genes: orf02832 or orf03275

202. Phosphatidylethanolamine transport via ABC system (n-C12:0, periplasm)
   ATP [cytosol] + H2O [cytosol] + Phosphatidylethanolamine (didodecanoyl, n-C12:0) [cytosol] => ADP [cytosol] + H+ [cytosol] + Phosphatidylethanolamine (didodecanoyl, n-C12:0) [periplasm] + Phosphate [cytosol]
   Genes: orf02832 or orf03275

203. Phosphatidylethanolamine transport via ABC system (n-C14:0, periplasm)
   ATP [cytosol] + H2O [cytosol] + Phosphatidylethanolamine (ditetradecanoyl, n-C14:0) [cytosol] => ADP [cytosol] + H+ [cytosol] + Phosphatidylethanolamine (ditetradecanoyl, n-C14:0) [periplasm] + Phosphate [cytosol]
   Genes: orf02832 or orf03275

204. Phosphatidylethanolamine transport via ABC system (n-C14:1, periplasm)
   ATP [cytosol] + H2O [cytosol] + Phosphatidylethanolamine (ditetradec-7-enoyl, n-C14:1) [cytosol] => ADP [cytosol] + H+ [cytosol] + Phosphatidylethanolamine (ditetradec-7-enoyl, n-C14:1) [periplasm] + Phosphate [cytosol]
   Genes: orf02832 or orf03275

205. Phosphatidylethanolamine transport via ABC system (n-C16:0, periplasm)
   ATP [cytosol] + H2O [cytosol] + Phosphatidylethanolamine (dihexadecanoyl, n-C16:0) [cytosol] => ADP [cytosol] + H+ [cytosol] + Phosphatidylethanolamine (dihexadecanoyl, n-C16:0) [periplasm] + Phosphate [cytosol]
   Genes: orf02832 or orf03275

206. Phosphatidylethanolamine transport via ABC system (n-C16:1, periplasm)
   ATP [cytosol] + H2O [cytosol] + Phosphatidylethanolamine (dihexadec-9enoyl, n-C16:1) [cytosol] => ADP [cytosol] + H+ [cytosol] + Phosphatidylethanolamine (dihexadec-9enoyl, n-C16:1) [periplasm] + Phosphate [cytosol]
   Genes: orf02832 or orf03275

207. Phosphatidylethanolamine transport via ABC system (n-C18:0, periplasm)
   ATP [cytosol] + H2O [cytosol] + Phosphatidylethanolamine (dioctadecanoyl, n-C18:0) [cytosol] => ADP [cytosol] + H+ [cytosol] + Phosphatidylethanolamine (dioctadecanoyl, n-C18:0) [periplasm] + Phosphate [cytosol]
   Genes: orf02832 or orf03275

208. Phosphatidylethanolamine transport via ABC system (n-C18:1, periplasm)
   ATP [cytosol] + H2O [cytosol] + Phosphatidylethanolamine (dioctadec-11-enoyl, n-C18:1) [cytosol] => ADP [cytosol] + H+ [cytosol] + Phosphatidylethanolamine (dioctadec-11-enoyl, n-C18:1) [periplasm] + Phosphate [cytosol]
   Genes: orf02832 or orf03275

209. Phosphoenolpyruvate phosphate antiporter periplasm
   Phosphoenolpyruvate [periplasm] + Phosphate [cytosol] => Phosphoenolpyruvate [cytosol] + Phosphate [periplasm]

210. N-Acetyl-D-glucosamine transport via PEP:Pyr PTS  (periplasm)
   N-Acetyl-D-glucosamine [periplasm] + Phosphoenolpyruvate [cytosol] => N-Acetyl-D-glucosamine 6-phosphate [cytosol] + Pyruvate [cytosol]
   Genes: (orf01220 and orf01221) or (orf01221 and orf03067) or (orf01219 and orf01221 and orf02674) or (orf01219 and orf01220 and orf01221 and orf02674)

211. N-acetyl-D-mannosamine transport via PTS  (periplasm)
   N-Acetyl-D-mannosamine [periplasm] + Phosphoenolpyruvate [cytosol] => N-Acetyl-D-mannosamine 6-phosphate [cytosol] + Pyruvate [cytosol]
   Genes: (orf01221 and orf01868 and orf01869) or (orf01220 and orf01221 and orf01868 and orf01869 and orf01870)

212. N-acetylmuramate transport via PEP:Pyr PTS (periplasm)
   N-Acetylmuramate [periplasm] + Phosphoenolpyruvate [cytosol] => N-acetylmuramate 6-phosphate [cytosol] + Pyruvate [cytosol]
   Genes: (orf01219 and orf01220 and orf01221) or (orf01219 and orf01220 and orf01221 and orf03726)

213. Arbutin transport via PEP:Pyr PTS (periplasm)
   Arbutin [periplasm] + Phosphoenolpyruvate [cytosol] => Arbutin 6-phosphate [cytosol] + Pyruvate [cytosol]
   Genes: (orf00887 and orf01220 and orf01221) or (orf00888 and orf01220 and orf01221) or (orf01220 and orf01221 and orf01493)

214. L-ascorbate transport via PEP:Pyr PTS (periplasm)
   L-Ascorbate [periplasm] + Phosphoenolpyruvate [cytosol] => L-ascorbate-6-phosphate [cytosol] + Pyruvate [cytosol]
   Genes: orf01220 and orf01221

215. Cellobiose transport via PEPPyr PTS
   Cellobiose [extracellular space] + Phosphoenolpyruvate [cytosol] => 6-Phospho-beta-D-glucosyl-(1,4)-D-glucose [cytosol] + Pyruvate [cytosol]
   Genes: orf00796 or orf04072 or (orf00035 and orf01220 and orf01221) or (orf00465 and orf00796 and orf03691) or (orf00888 and orf01220 and orf01221) or (orf00465 and orf00784 and orf00796 and orf04072) or (orf00465 and orf00796 and orf03691 and orf04073)

216. Chitobiose transport via PEP:Pyr PTS (periplasm)
   N,N'-diacetylchitobiose [periplasm] + Phosphoenolpyruvate [cytosol] => Diacetylchitobiose-6-phosphate [cytosol] + Pyruvate [cytosol]
   Genes: orf01220 or (orf00035 and orf01220 and orf01221)

217. Fructose transport via PEP:Pyr PTS (f6p generating) (periplasm)
   D-Fructose [periplasm] + Phosphoenolpyruvate [cytosol] => D-Fructose 6-phosphate [cytosol] + Pyruvate [cytosol]
   Genes: (orf01221 and orf01868 and orf01869) or (orf01220 and orf01221 and orf01868 and orf01869 and orf01870)

218. D-fructose transport via PEP:Pyr PTS (periplasm)
   D-Fructose [periplasm] + Phosphoenolpyruvate [cytosol] => D-Fructose 1-phosphate [cytosol] + Pyruvate [cytosol]
   Genes: orf00796 or orf01221 or (orf01220 and orf01221 and orf01463 and orf01465)

219. Galactitol transport via PEP:Pyr PTS (periplasm)
   Galactitol [periplasm] + Phosphoenolpyruvate [cytosol] => Galactitol 1-phosphate [cytosol] + Pyruvate [cytosol]
   Genes: (orf00527 and orf01220 and orf01221) or (orf00526 and orf00527 and orf01220 and orf01221) or (orf00526 and orf00527 and orf00528 and orf01220 and orf01221)

220. D-glucosamine transport via PEP:Pyr PTS (periplasm)
   D-Glucosamine [periplasm] + Phosphoenolpyruvate [cytosol] => D-Glucosamine 6-phosphate [cytosol] + Pyruvate [cytosol]
   Genes: (orf01221 and orf01868 and orf01869) or (orf01220 and orf01221 and orf01868 and orf01869 and orf01870)

221. D-glucose transport via PEP:Pyr PTS (periplasm)
   D-Glucose [periplasm] + Phosphoenolpyruvate [cytosol] => D-Glucose 6-phosphate [cytosol] + Pyruvate [cytosol]
   Genes: (orf01219 and orf01221) or (orf01219 and orf01220 and orf01221) or (orf01219 and orf01221 and orf02674) or (orf01221 and orf01868 and orf01869) or (orf01219 and orf01220 and orf01221 and orf02414) or (orf01219 and orf01220 and orf01221 and orf02674) or (orf01220 and orf01221 and orf01868 and orf01869 and orf01870) Closed in the default model.

222. Maltose transport via PEP:Pyr PTS (periplasm)
   Maltose [periplasm] + Phosphoenolpyruvate [cytosol] => Maltose 6'-phosphate [cytosol] + Pyruvate [cytosol]
   Genes: (orf01219 and orf01221) or (orf01219 and orf01220 and orf01221) or (orf01219 and orf01220 and orf01221 and orf02414)

223. 2-O-alpha-mannosyl-D-glycerate transport via PEP:Pyr PTS (periplasm)
   2(alpha-D-Mannosyl)-D-glycerate [periplasm] + Phosphoenolpyruvate [cytosol] => 2(alpha-D-Mannosyl-6-phosphate)-D-glycerate [cytosol] + Pyruvate [cytosol]
   Genes: orf01220 and orf01221

224. D-mannose transport via PEP:Pyr PTS (periplasm)
   D-Mannose [periplasm] + Phosphoenolpyruvate [cytosol] => D-Mannose 6-phosphate [cytosol] + Pyruvate [cytosol]
   Genes: (orf01221 and orf01868 and orf01869) or (orf01220 and orf01221 and orf01868 and orf01869 and orf01870)

225. Mannitol transport via PEP:Pyr PTS (periplasm)
   D-Mannitol [periplasm] + Phosphoenolpyruvate [cytosol] => D-Mannitol 1-phosphate [cytosol] + Pyruvate [cytosol]
   Genes: orf01221 or (orf01220 and orf01221) or (orf00131 and orf01220 and orf01221) or (orf00900 and orf00901 and orf00902 and orf01220 and orf01221)

226. D-sorbitol transport via PEP:Pyr PTS (periplasm)
   Phosphoenolpyruvate [cytosol] + D-Sorbitol [periplasm] => Pyruvate [cytosol] + D-Sorbitol 6-phosphate [cytosol]
   Genes: orf00900 and orf00901 and orf00902 and orf01220 and orf01221

227. Sucrose transport via PEP:Pyr  (periplasm)
   Phosphoenolpyruvate [cytosol] + Sucrose [periplasm] => Pyruvate [cytosol] + Sucrose 6-phosphate [cytosol]
   Genes: orf00943 or (orf01219 and orf01220 and orf01221)

228. D Tagatose transport via PEPPyr PTS periplasm
   Phosphoenolpyruvate [cytosol] + D-Tagatose [periplasm] => Pyruvate [cytosol] + D-Tagatose-1-phosphate [cytosol]
   Genes: orf01220

229. Trehalose transport via PEP:Pyr PTS (periplasm), EC 2.7.1.69
   Phosphoenolpyruvate [cytosol] + Trehalose [periplasm] => Pyruvate [cytosol] + Alpha,alpha'-Trehalose 6-phosphate [cytosol]
   Genes: (orf01219 and orf01220 and orf01221) or (orf01219 and orf01221 and orf03261) or (orf01219 and orf01220 and orf01221 and orf03261)

230. Phosphatidylglycerol transport via ABC system (n-C12:0, periplasm)
   ATP [cytosol] + H2O [cytosol] + Phosphatidylglycerol (didodecanoyl, n-C12:0) [cytosol] => ADP [cytosol] + H+ [cytosol] + Phosphatidylglycerol (didodecanoyl, n-C12:0) [periplasm] + Phosphate [cytosol]
   Genes: orf02832 or orf03275

231. Phosphatidylglycerol transport via ABC system (n-C14:0, periplasm)
   ATP [cytosol] + H2O [cytosol] + Phosphatidylglycerol (ditetradecanoyl, n-C14:0) [cytosol] => ADP [cytosol] + H+ [cytosol] + Phosphatidylglycerol (ditetradecanoyl, n-C14:0) [periplasm] + Phosphate [cytosol]
   Genes: orf02832 or orf03275

232. Phosphatidylglycerol transport via ABC system (n-C14:1, periplasm)
   ATP [cytosol] + H2O [cytosol] + Phosphatidylglycerol (ditetradec-7-enoyl, n-C14:1) [cytosol] => ADP [cytosol] + H+ [cytosol] + Phosphatidylglycerol (ditetradec-7-enoyl, n-C14:1) [periplasm] + Phosphate [cytosol]
   Genes: orf02832 or orf03275

233. Phosphatidylglycerol transport via ABC system (n-C16:0, periplasm)
   ATP [cytosol] + H2O [cytosol] + Phosphatidylglycerol (dihexadecanoyl, n-C16:0) [cytosol] => ADP [cytosol] + H+ [cytosol] + Phosphatidylglycerol (dihexadecanoyl, n-C16:0) [periplasm] + Phosphate [cytosol]
   Genes: orf02832 or orf03275

234. Phosphatidylglycerol transport via ABC system (n-C16:1, periplasm)
   ATP [cytosol] + H2O [cytosol] + Phosphatidylglycerol (dihexadec-9-enoyl, n-C16:1) [cytosol] => ADP [cytosol] + H+ [cytosol] + Phosphatidylglycerol (dihexadec-9-enoyl, n-C16:1) [periplasm] + Phosphate [cytosol]
   Genes: orf02832 or orf03275

235. Phosphatidylglycerol transport via ABC system (n-C18:0, periplasm)
   ATP [cytosol] + H2O [cytosol] + Phosphatidylglycerol (dioctadecanoyl, n-C18:0) [cytosol] => ADP [cytosol] + H+ [cytosol] + Phosphatidylglycerol (dioctadecanoyl, n-C18:0) [periplasm] + Phosphate [cytosol]
   Genes: orf02832 or orf03275

236. Phosphatidylglycerol transport via ABC system (n-C18:1, periplasm)
   ATP [cytosol] + H2O [cytosol] + Phosphatidylglycerol (dioctadec-11-enoyl, n-C18:1) [cytosol] => ADP [cytosol] + H+ [cytosol] + Phosphatidylglycerol (dioctadec-11-enoyl, n-C18:1) [periplasm] + Phosphate [cytosol]
   Genes: orf02832 or orf03275

237. Phosphatidylglycerophosphate transport via ABC system (n-C12:0, periplasm)
   ATP [cytosol] + H2O [cytosol] + Phosphatidylglycerophosphate (didodecanoyl, n-C12:0) [cytosol] => ADP [cytosol] + H+ [cytosol] + Phosphatidylglycerophosphate (didodecanoyl, n-C12:0) [periplasm] + Phosphate [cytosol]
   Genes: orf02832 or orf03275

238. Phosphatidylglycerophosphate transport via ABC system (n-C14:0, periplasm)
   ATP [cytosol] + H2O [cytosol] + Phosphatidylglycerophosphate (ditetradecanoyl, n-C14:0) [cytosol] => ADP [cytosol] + H+ [cytosol] + Phosphatidylglycerophosphate (ditetradecanoyl, n-C14:0) [periplasm] + Phosphate [cytosol]
   Genes: orf02832 or orf03275

239. Phosphatidylglycerophosphate transport via ABC system (n-C14:1, periplasm)
   ATP [cytosol] + H2O [cytosol] + Phosphatidylglycerophosphate (ditetradec-7-enoyl, n-C14:1) [cytosol] => ADP [cytosol] + H+ [cytosol] + Phosphatidylglycerophosphate (ditetradec-7-enoyl, n-C14:1) [periplasm] + Phosphate [cytosol]
   Genes: orf02832 or orf03275

240. Phosphatidylglycerophosphate transport via ABC system (n-C16:0, periplasm)
   ATP [cytosol] + H2O [cytosol] + Phosphatidylglycerophosphate (dihexadecanoyl, n-C16:0) [cytosol] => ADP [cytosol] + H+ [cytosol] + Phosphatidylglycerophosphate (dihexadecanoyl, n-C16:0) [periplasm] + Phosphate [cytosol]
   Genes: orf02832 or orf03275

241. Phosphatidylglycerophosphate transport via ABC system (n-C16:1, periplasm)
   ATP [cytosol] + H2O [cytosol] + Phosphatidylglycerophosphate (dihexadec-9-enoyl, n-C16:1) [cytosol] => ADP [cytosol] + H+ [cytosol] + Phosphatidylglycerophosphate (dihexadec-9-enoyl, n-C16:1) [periplasm] + Phosphate [cytosol]
   Genes: orf02832 or orf03275

242. Phosphatidylglycerophosphate transport via ABC system (n-C18:0, periplasm)
   ATP [cytosol] + H2O [cytosol] + Phosphatidylglycerophosphate (dioctadecanoyl, n-C18:0) [cytosol] => ADP [cytosol] + H+ [cytosol] + Phosphatidylglycerophosphate (dioctadecanoyl, n-C18:0) [periplasm] + Phosphate [cytosol]
   Genes: orf02832 or orf03275

243. Phosphatidylglycerophosphate transport via ABC system (n-C18:1, periplasm)
   ATP [cytosol] + H2O [cytosol] + Phosphatidylglycerophosphate (dioctadec-11-enoyl, n-C18:1) [cytosol] => ADP [cytosol] + H+ [cytosol] + Phosphatidylglycerophosphate (dioctadec-11-enoyl, n-C18:1) [periplasm] + Phosphate [cytosol]
   Genes: orf02832 or orf03275

244. Protoheme transport via ABC system  periplasm to cytosol
   ATP [cytosol] + H2O [cytosol] + Protoheme [periplasm] => ADP [cytosol] + H+ [cytosol] + Protoheme [cytosol] + Phosphate [cytosol]
   Genes: orf03385 and orf03386 and orf03387

Subsystem: Transport, Inner Membrane